Model Exported from COBRA Toolbox (MauxFear/MAFBA): Transport, Outer Membrane
Organism: Escherichia coli str. K-12 substr. MG1655
80 reactions and 27 genes.

1. Coprogen transport via ton system (extracellular)
   H+ [periplasm] + Coprogen [extracellular space] => H+ [cytosol] + Coprogen [periplasm] + 0.00295491 P [unknownCompartment4] + 0.00295491 M [unknownCompartment4]
   Genes: fhuE [b1102] and tonB [b1252] and exbD [b3005] and exbB [b3006]

2. Fe-enterobactin transport via ton system (extracellular)
   Fe-enterobactin [extracellular space] + H+ [periplasm] => H+ [cytosol] + Fe-enterobactin [periplasm] + 0.00297223 P [unknownCompartment4] + 0.00297223 M [unknownCompartment4]
   Genes: fepA [b0584] and tonB [b1252] and exbD [b3005] and exbB [b3006]

3. Maltotriose transport via diffusion (extracellular to periplasm) irreversible
   Maltotriose [extracellular space] => Maltotriose [periplasm]
   Genes: lamB [b4036]

4. MaltotetraoseMaltotriose transport via diffusion (extracellular to periplasm) irreversible
   Maltotetraose [extracellular space] => Maltotetraose [periplasm]
   Genes: lamB [b4036]

5. MaltopentaoseMaltotriose transport via diffusion (extracellular to periplasm) irreversible
   Maltopentaose [extracellular space] => Maltopentaose [periplasm]
   Genes: lamB [b4036]

6. MaltoseMaltotriose transport via diffusion (extracellular to periplasm) irreversible
   Maltose [extracellular space] => Maltose [periplasm]
   Genes: lamB [b4036]

7. Glucose transport via diffusion (extracellular to periplasm)
   D-Glucose [extracellular space] => D-Glucose [periplasm]
   Genes: lamB [b4036]

8. Ferric-dicitrate transport via ton system (extracellular)
   H+ [periplasm] + Fe(III)dicitrate [extracellular space] => H+ [cytosol] + Fe(III)dicitrate [periplasm] + 0.00303592 P [unknownCompartment4] + 0.00303592 M [unknownCompartment4]
   Genes: tonB [b1252] and exbD [b3005] and exbB [b3006] and fecA [b4291]

9. Aerobactin secretion (to extracellular)
   Aerobactin minus Fe3 [periplasm] + H+ [periplasm] => Aerobactin minus Fe3 [extracellular space] + H+ [cytosol]

10. Protoheme transport irreversible out via diffusion (periplasm to extracellular)
   Protoheme [periplasm] => Protoheme [extracellular space]

11. Fatty acid (dodecanoate) transport via facilitated irreversible diffusion (extracellular to periplasm)
   Dodecanoate (n-C12:0) [extracellular space] => Dodecanoate (n-C12:0) [periplasm]
   Genes: fadL [b2344]

12. Tetradecanoate transport via facilitated irreversible diffusion (extracellular to periplasm)
   Tetradecanoate (n-C14:0) [extracellular space] => Tetradecanoate (n-C14:0) [periplasm]
   Genes: fadL [b2344]

13. Hexadecanoate transport via facilitated irreversible diffusion (extracellular to periplasm)
   Hexadecanoate (n-C16:0) [extracellular space] => Hexadecanoate (n-C16:0) [periplasm]
   Genes: fadL [b2344]

14. Octadecanoate transport via facilitated irreversible diffusion (extracellular to periplasm)
   Octadecanoate (n-C18:0) [extracellular space] => Octadecanoate (n-C18:0) [periplasm]
   Genes: fadL [b2344]

15. Octadecenoate (n-C18:1) transport via facilitated irreversible diffusion (extracellular to periplasm)
   Octadecenoate (n-C18:1) [extracellular space] => Octadecenoate (n-C18:1) [periplasm]
   Genes: fadL [b2344]

16. Ferrichrome transport via ton system (extracellular)
   H+ [periplasm] + Ferrichrome [extracellular space] => H+ [cytosol] + Ferrichrome [periplasm] + 0.00297371 P [unknownCompartment4] + 0.00297371 M [unknownCompartment4]
   Genes: tonB [b1252] and exbD [b3005] and exbB [b3006] and fhuA [b0150]

17. Aerobactin transport via ton system (extracellular)
   H+ [periplasm] + Aerobactin [extracellular space] => H+ [cytosol] + Aerobactin [periplasm]

18. Fe(III)hydroxamine transport via ton system (extracellular)
   H+ [periplasm] + Fe(III)hydroxamate [extracellular space] => H+ [cytosol] + Fe(III)hydroxamate [periplasm] + 0.00297371 P [unknownCompartment4] + 0.00297371 M [unknownCompartment4]
   Genes: tonB [b1252] and exbD [b3005] and exbB [b3006] and fhuA [b0150]

19. 1,4-alpha-D-glucan transport via diffusion (extracellular to periplasm) irreversible, EC 2.4.1.161
   1,4-alpha-D-glucan [extracellular space] => 1,4-alpha-D-glucan [periplasm]
   Genes: lamB [b4036]

20. Copper transport out via proton antiport
   H+ [extracellular space] + Cu+ [cytosol] => H+ [cytosol] + Cu+ [extracellular space] + 0.0043892 P [unknownCompartment4] + 0.0043892 M [unknownCompartment4]
   Genes: cusC [b0572] and cusB [b0574] and cusF [b0573] and cusA [b0575]

21. Tetradecenoate transport via facilitated irreversible diffusion (extracellular to periplasm)
   Tetradecenoate (n-C14:1) [extracellular space] => Tetradecenoate (n-C14:1) [periplasm]
   Genes: fadL [b2344]

22. Hexadecenoate transport via facilitated irreversible diffusion (extracellular to periplasm)
   Hexadecenoate (n-C16:1) [extracellular space] => Hexadecenoate (n-C16:1) [periplasm]
   Genes: fadL [b2344]

23. Maltohexaose transport via diffusion (extracellular to periplasm) irreversible
   Maltohexaose [extracellular space] => Maltohexaose [periplasm]
   Genes: lamB [b4036]

24. Ferric 2,3-dihydroxybenzoylserine transport via ton system (extracellular)
   H+ [periplasm] + Ferric 2,3-dihydroxybenzoylserine [extracellular space] => H+ [cytosol] + Ferric 2,3-dihydroxybenzoylserine [periplasm] + 0.00280954 P [unknownCompartment4] + 0.00280954 M [unknownCompartment4]
   Genes: (tonB [b1252] and exbD [b3005] and exbB [b3006] and fiu [b0805]) or (tonB [b1252] and exbD [b3005] and exbB [b3006] and cirA [b2155])

25. Ferroxamine transport via ton system (extracellular)
   H+ [periplasm] + Generic ferrioxamine-Fe-III [extracellular space] => H+ [cytosol] + Generic ferrioxamine-Fe-III [periplasm] + 0.00297371 P [unknownCompartment4] + 0.00297371 M [unknownCompartment4]
   Genes: fhuA [b0150] and tonB [b1252] and exbD [b3005] and exbB [b3006]

26. Myo-inositol phosphate transport via diffusion (extracellular to periplasm)
   Myo-Inositol hexakisphosphate [extracellular space] => Myo-Inositol hexakisphosphate [periplasm]

27. Chloramphenicol transport via TolC system
   H+ [periplasm] + Chloramphenicol [periplasm] => H+ [cytosol] + Chloramphenicol [extracellular space] + 0.00414059 P [unknownCompartment4] + 0.00414059 M [unknownCompartment4]
   Genes: (acrA [b0463] and tolC [b3035] and acrD [b2470]) or (acrA [b0463] and tolC [b3035] and acrB [b0462])

28. Fusidic acid transport via TolC system
   Fusidic acid [periplasm] + H+ [periplasm] => H+ [cytosol] + Fusidic acid [extracellular space] + 0.00414059 P [unknownCompartment4] + 0.00414059 M [unknownCompartment4]
   Genes: (acrA [b0463] and tolC [b3035] and acrB [b0462]) or (acrA [b0463] and tolC [b3035] and acrD [b2470])

29. Minocycline transport via TolC system
   H+ [periplasm] + Minocycline [periplasm] => H+ [cytosol] + Minocycline [extracellular space] + 0.00414059 P [unknownCompartment4] + 0.00414059 M [unknownCompartment4]
   Genes: (acrA [b0463] and tolC [b3035] and acrD [b2470]) or (acrA [b0463] and tolC [b3035] and acrB [b0462])

30. Doxorubicin transport via TolC system
   H+ [periplasm] + Doxorubicin [periplasm] => H+ [cytosol] + Doxorubicin [extracellular space] + 0.00414059 P [unknownCompartment4] + 0.00414059 M [unknownCompartment4]
   Genes: (acrA [b0463] and tolC [b3035] and acrB [b0462]) or (acrA [b0463] and tolC [b3035] and acrD [b2470])

31. Tetracycline transport via TolC system
   H+ [periplasm] + Tetracycline [periplasm] => H+ [cytosol] + Tetracycline [extracellular space] + 0.00414059 P [unknownCompartment4] + 0.00414059 M [unknownCompartment4]
   Genes: (acrA [b0463] and tolC [b3035] and acrD [b2470]) or (acrA [b0463] and tolC [b3035] and acrB [b0462])

32. FAD transport, outer membrane
   FAD [periplasm] => FAD [extracellular space] + 0.000771156 P [unknownCompartment4]
   Genes: phoE [b0241] or ompC [b2215] or ompN [b1377] or ompF [b0929]

33. Cob(1)alamin transport via ton system (extermal)
   H+ [periplasm] + Cob(I)alamin [extracellular space] => H+ [cytosol] + Cob(I)alamin [periplasm] + 0.00270079 P [unknownCompartment4] + 0.00270079 M [unknownCompartment4]
   Genes: tonB [b1252] and exbD [b3005] and exbB [b3006] and btuB [b3966]

34. Cobinamide transport via ton system (extermal)
   H+ [periplasm] + Cobinamide [extracellular space] => H+ [cytosol] + Cobinamide [periplasm] + 0.00270079 P [unknownCompartment4] + 0.00270079 M [unknownCompartment4]
   Genes: tonB [b1252] and exbD [b3005] and exbB [b3006] and btuB [b3966]

35. Adenosylcobalimin transport via ton system (extermal)
   Adenosylcobalamin [extracellular space] + H+ [periplasm] => H+ [cytosol] + Adenosylcobalamin [periplasm] + 0.00270079 P [unknownCompartment4] + 0.00270079 M [unknownCompartment4]
   Genes: tonB [b1252] and exbD [b3005] and exbB [b3006] and btuB [b3966]

36. FAD transport, outer membrane
   FAD [extracellular space] => FAD [periplasm] + 0.000771156 P [unknownCompartment4]
   Genes: phoE [b0241] or ompC [b2215] or ompN [b1377] or ompF [b0929]

37. Guanine transport via diffusion (extracellular to periplasm)
   Guanine [extracellular space] => Guanine [periplasm]
   Genes: tsx [b0411]

38. Guanine transport via diffusion (extracellular to periplasm)
   Guanine [periplasm] => Guanine [extracellular space]
   Genes: tsx [b0411]

39. Inosine transport via diffusion (extracellular to periplasm)
   Inosine [extracellular space] => Inosine [periplasm]
   Genes: tsx [b0411]

40. Inosine transport via diffusion (extracellular to periplasm)
   Inosine [periplasm] => Inosine [extracellular space]
   Genes: tsx [b0411]

41. Deoxycytidine transport via diffusion (extracellular to periplasm)
   Deoxycytidine [extracellular space] => Deoxycytidine [periplasm]
   Genes: tsx [b0411]

42. Deoxycytidine transport via diffusion (extracellular to periplasm)
   Deoxycytidine [periplasm] => Deoxycytidine [extracellular space]
   Genes: tsx [b0411]

43. Deoxyuridine transport via diffusion (extracellular to periplasm)
   Deoxyuridine [extracellular space] => Deoxyuridine [periplasm]
   Genes: tsx [b0411]

44. Deoxyuridine transport via diffusion (extracellular to periplasm)
   Deoxyuridine [periplasm] => Deoxyuridine [extracellular space]
   Genes: tsx [b0411]

45. Uridine transport via diffusion (extracellular to periplasm)
   Uridine [extracellular space] => Uridine [periplasm]
   Genes: tsx [b0411]

46. Uridine transport via diffusion (extracellular to periplasm)
   Uridine [periplasm] => Uridine [extracellular space]
   Genes: tsx [b0411]

47. Adenosine transport via diffusion (extracellular to periplasm)
   Adenosine [extracellular space] => Adenosine [periplasm]
   Genes: tsx [b0411]

48. Adenosine transport via diffusion (extracellular to periplasm)
   Adenosine [periplasm] => Adenosine [extracellular space]
   Genes: tsx [b0411]

49. Deoxyadenosine transport via diffusion (extracellular to periplasm)
   Deoxyadenosine [extracellular space] => Deoxyadenosine [periplasm]
   Genes: tsx [b0411]

50. Deoxyadenosine transport via diffusion (extracellular to periplasm)
   Deoxyadenosine [periplasm] => Deoxyadenosine [extracellular space]
   Genes: tsx [b0411]

51. N-acetylneuraminate transport via diffusion (extracellular to periplasm)
   N-Acetylneuraminate [extracellular space] => N-Acetylneuraminate [periplasm]
   Genes: nanC [b4311] or ompF [b0929] or ompC [b2215]

52. N-acetylneuraminate transport via diffusion (extracellular to periplasm)
   N-Acetylneuraminate [periplasm] => N-Acetylneuraminate [extracellular space]
   Genes: nanC [b4311] or ompF [b0929] or ompC [b2215]

53. Rifampin transport via diffusion (extracellular to periplasm)
   Rifampin [extracellular space] => Rifampin [periplasm]
   Genes: none (spontaneous)

54. Rifampin transport via TolC system
   H+ [periplasm] + Rifampin [periplasm] => H+ [cytosol] + Rifampin [extracellular space] + 0.00414059 P [unknownCompartment4] + 0.00414059 M [unknownCompartment4]
   Genes: (acrA [b0463] and tolC [b3035] and acrB [b0462]) or (acrA [b0463] and tolC [b3035] and acrD [b2470])

55. Rifampin transport via diffusion (extracellular to periplasm)
   Rifampin [periplasm] => Rifampin [extracellular space]
   Genes: none (spontaneous)

56. Novobiocin transport via TolC system
   Novobiocin [periplasm] + H+ [periplasm] => H+ [cytosol] + Novobiocin [extracellular space] + 0.00414059 P [unknownCompartment4] + 0.00414059 M [unknownCompartment4]
   Genes: (acrA [b0463] and tolC [b3035] and acrD [b2470]) or (acrA [b0463] and tolC [b3035] and acrB [b0462])

57. Novobiocin transport via diffusion (extracellular to periplasm)
   Novobiocin [extracellular space] => Novobiocin [periplasm]
   Genes: none (spontaneous)

58. Novobiocin transport via diffusion (extracellular to periplasm)
   Novobiocin [periplasm] => Novobiocin [extracellular space]
   Genes: none (spontaneous)

59. Methane Transport(extracellular via diffusion)
   Methane [extracellular space] => Methane [periplasm]

60. Methane Transport(extracellular via diffusion)
   Methane [periplasm] => Methane [extracellular space]

61. 2,3-dihydroxypropane 1-sulfonate transport via diffusion
   2,3-Dihydroxypropane-1-sulfonate [extracellular space] => 2,3-Dihydroxypropane-1-sulfonate [periplasm]
   Genes: ompL [b3875]

62. 2,3-dihydroxypropane 1-sulfonate transport via diffusion
   2,3-Dihydroxypropane-1-sulfonate [periplasm] => 2,3-Dihydroxypropane-1-sulfonate [extracellular space]
   Genes: ompL [b3875]

63. FMN transport, outer membrane
   FMN [periplasm] => FMN [extracellular space] + 0.000771156 P [unknownCompartment4]
   Genes: ompF [b0929] or phoE [b0241] or ompC [b2215] or ompN [b1377]

64. FMN transport, outer membrane
   FMN [extracellular space] => FMN [periplasm] + 0.000771156 P [unknownCompartment4]
   Genes: ompF [b0929] or phoE [b0241] or ompC [b2215] or ompN [b1377]

65. Cellobiose transport transport via diffusion extracellular to periplasm
   Cellobiose [extracellular space] => Cellobiose [periplasm]
   Genes: phoE [b0241] or ompN [b1377] or ompF [b0929] or ompC [b2215]

66. Cellobiose transport transport via diffusion extracellular to periplasm
   Cellobiose [periplasm] => Cellobiose [extracellular space]
   Genes: phoE [b0241] or ompN [b1377] or ompF [b0929] or ompC [b2215]

67. 2-Deoxy-D-glucose transport via diffusion (extracellular)
   2 Deoxy D glucose [extracellular space] => 2 Deoxy D glucose [periplasm]
   Genes: ompN [b1377] or phoE [b0241] or ompC [b2215] or ompF [b0929]

68. 2-Deoxy-D-glucose transport via diffusion (extracellular)
   2 Deoxy D glucose [periplasm] => 2 Deoxy D glucose [extracellular space]
   Genes: ompN [b1377] or phoE [b0241] or ompC [b2215] or ompF [b0929]

69. Sulphoquinovose transport via diffusion
   Sulphoquinovose [extracellular space] => Sulphoquinovose [periplasm]
   Genes: ompL [b3875]

70. Sulphoquinovose transport via diffusion
   Sulphoquinovose [periplasm] => Sulphoquinovose [extracellular space]
   Genes: ompL [b3875]

71. Cesium transport via diffusion
   Cesium ion [extracellular space] => Cesium ion [periplasm]
   Genes: ompF [b0929] or ompC [b2215] or phoE [b0241] or ompN [b1377]

72. Cesium transport via diffusion
   Cesium ion [periplasm] => Cesium ion [extracellular space]
   Genes: ompF [b0929] or ompC [b2215] or phoE [b0241] or ompN [b1377]

73. Methylphosphonic acid transport via diffusion (extracellular to periplasm)
   Methylphosphonic acid [extracellular space] => Methylphosphonic acid [periplasm]
   Genes: ompF [b0929] or phoE [b0241] or ompC [b2215] or ompN [b1377]

74. Methylphosphonic acid transport via diffusion (extracellular to periplasm)
   Methylphosphonic acid [periplasm] => Methylphosphonic acid [extracellular space]
   Genes: ompF [b0929] or phoE [b0241] or ompC [b2215] or ompN [b1377]

75. P-aminobenzoyl glutamate transport via diffusion (extracellular to periplasm)
   4-aminobenzoyl-glutamate [extracellular space] => 4-aminobenzoyl-glutamate [periplasm]
   Genes: phoE [b0241] or ompN [b1377] or ompC [b2215] or ompF [b0929]

76. P-aminobenzoyl glutamate transport via diffusion (extracellular to periplasm)
   4-aminobenzoyl-glutamate [periplasm] => 4-aminobenzoyl-glutamate [extracellular space]
   Genes: phoE [b0241] or ompN [b1377] or ompC [b2215] or ompF [b0929]

77. 1-O-methyl-Beta-D-glucuronate via diffusion (extracellular)
   1-O-methyl-Beta-D-glucuronate [extracellular space] => 1-O-methyl-Beta-D-glucuronate [periplasm]
   Genes: ompN [b1377] or phoE [b0241] or ompC [b2215] or ompF [b0929]

78. 1-O-methyl-Beta-D-glucuronate via diffusion (extracellular)
   1-O-methyl-Beta-D-glucuronate [periplasm] => 1-O-methyl-Beta-D-glucuronate [extracellular space]
   Genes: ompN [b1377] or phoE [b0241] or ompC [b2215] or ompF [b0929]

79. Ai2 transport, outer membrane
   (2R,4S)-2-methyl-2,3,3,4-tetrahydroxytetrahydrofuran [extracellular space] => (2R,4S)-2-methyl-2,3,3,4-tetrahydroxytetrahydrofuran [periplasm] + 0.000771156 P [unknownCompartment4]
   Genes: ompC [b2215] or ompF [b0929] or phoE [b0241] or ompN [b1377]

80. Ai2 transport, outer membrane
   (2R,4S)-2-methyl-2,3,3,4-tetrahydroxytetrahydrofuran [periplasm] => (2R,4S)-2-methyl-2,3,3,4-tetrahydroxytetrahydrofuran [extracellular space] + 0.000771156 P [unknownCompartment4]
   Genes: ompC [b2215] or ompF [b0929] or phoE [b0241] or ompN [b1377]

Genes: tsx, fhuE, tonB, exbD, exbB, fepA, lamB, fecA, fadL, fhuA, nanC, ompF, ompC, cusC, cusB, cusF, cusA, fiu, cirA, acrA, tolC, acrD, acrB, ompL, phoE, ompN, btuB